faecalibacterium_taiwanense (brovolia/bacmodel): PYR-TO-BUT-NADPH
Organism: Faecalibacterium taiwanense
3 reactions and 1 gene.

1. (S)-3-Hydroxybutanoyl-CoA:NADP+ oxidoreductase (rxn01452_c0), EC 1.1.1.157
   H+ + NADPH + Acetoacetyl-CoA => NADP + (S)-3-Hydroxybutyryl-CoA  (cytosol)
   Genes: scaffold2_size492260_288

2. (S)-3-Hydroxybutanoyl-CoA:NADP+ oxidoreductase (rxn03861_c0), EC 1.1.1.157
   2 H+ + NADPH + Acetoacetyl-CoA => NADP + 3-Hydroxybutanoyl-CoA  (cytosol)
   Genes: scaffold2_size492260_288

3. (S)-3-hydroxyacyl-CoA:NAD+ oxidoreductase (rxn04750_c0), EC 1.1.1.35
   H+ + NADH + 3-Oxoadipyl-CoA => NAD + (3S)-3-Hydroxyadipyl-CoA  (cytosol)
   Genes: scaffold2_size492260_288